One subsystem of HepG2_ecModel_batch (SysBioChalmers/EnzymeConstrained_humanModels), a genome-scale metabolic model of an organism or community that the file does not name: 16 reactions.
The model file names no subsystems; reactions are grouped by the subsystem or pathway that their identifiers have in BiGG, VMH, KEGG or MetaCyc, so a group may be only a fragment of its pathway.

reaction | equation | compartment | EC | gene rule | PMID
human_ATPMaintenance | ATP + H2O -> ADP + Pi | cytosol | - | - | -
human_proteinPool | 0.0937 alanine + 0.0507 arginine + 0.04 asparagine + 0.04 aspartate + 0.0142 cysteine + 0.1118 glutamine + 0.1831 glycine + 0.0198 histidine + 0.0309 isoleucine + 0.0664 leucine + 0.0571 lysine + 0.0156 methionine + 0.029 phenylalanine + 0.0853 proline + 0.0491 serine + 0.0402 threonine + 0.0072 tryptophan + 0.019 tyrosine + 0.0471 valine -> proteinPool | cytosol | - | - | -
HumanGrowth | glycogen [cytosol] + 6 proteinPool [cytosol] + 80 growthMaintenance [cytosol] + 0.1 human_RNAPool [cytosol] + 0.1 human_DNAPool [cytosol] + 0.3 lipidPool [cytosol] -> biomass [extracellular] | several | - | - | -
humanGrowthTransport | biomass -> biomass | extracellular | - | - | -
human_GrowthMaintenance | ATP + H2O -> ADP + Pi + growthMaintenance | cytosol | - | - | -
human_DNAPool | 0.3 dAMP + 0.2 dCMP + 0.2 dGMP + 0.3 dTMP -> human_DNAPool | cytosol | - | - | -
human_RNAPool | 0.18 AMP + 0.3 CMP + 0.34 GMP + 0.18 UMP -> human_RNAPool | cytosol | - | - | -
ApproxPhosphatidate | ATP + 2 palmitate + sn-glycerol-3-phosphate -> AMP + PPi + phosphatidate | cytosol | - | - | -
ApproxCDPdiacylglycerol | CTP + phosphatidate -> PPi + CDP-diacylglycerol | cytosol | - | - | -
ApproxPSerine | serine + CDP-diacylglycerol -> CMP + phosphatidylserine | cytosol | - | - | -
PhosphatidylPool | 0.189 phosphatidylserine + 0.223 phosphatidylcholine + 0.588 phosphatidylethanolamine -> phosphatidylPool | cytosol | - | - | -
lipidPool | 0.331 cholesterol + 0.384 phosphatidylPool -> lipidPool | cytosol | - | - | -
ApproxPCholine | choline + CDP-diacylglycerol -> CMP + phosphatidylcholine | cytosol | - | - | -
ApproxPEthanolAmine | ethanolamine + CDP-diacylglycerol -> CMP + phosphatidylethanolamine | cytosol | - | - | -
FattyAcidPool | H2O + 0.003 margaric acid + 0.126 myristic acid + 1.056 oleate + 1.308 palmitate + 0.222 palmitolate + 0.012 pentadecylic acid + sn-glycerol-3-phosphate + 0.27 stearate -> Pi + fattyAcidPool | cytosol | - | - | -
Boundary reactions, extracellular, leaves the system: biomass.

Subsystem: Artificial